AGORA2 Escherichia coli 99 0678: Ascorbate and aldarate metabolism
Organism: Escherichia coli 99 0678
8 reactions and 12 genes.

1. 2-Dehydro-3-deoxy-L-arabinonate hydro-lyase (2DDPENTHL), EC 4.2.1.43
   2-Dehydro-3-deoxy-L-pentonate => 2,5-Dioxopentanoate + Water  (cytosol)
   Genes: WP_000169624.1 or BD10_RS10980 or BD10_RS10880 or WP_000048190.1
   MetaNetX MNXR7131

2. L-ascorbate 6-phosphate lactonase (ASCBPL), EC 3.1.1.-
   L-ascorbate-6-phosphate + Water => 3-keto-L-gulonate-6-phosphate + proton  (cytosol)
   Genes: BD10_RS00110
   MetaNetX MNXR68413

3. galactarate dehydratase (GALCTD), EC 4.2.1.42
   D-Galactarate => 5-Dehydro-4-deoxy-D-glucarate + Water  (cytosol)
   Genes: BD10_RS05205 or (WP_001226597.1 or BD10_RS02390)
   MetaNetX MNXR2498

4. 5-dehydro-4-deoxyglucarate aldolase (GLCRAL), EC 4.1.2.20
   5-Dehydro-4-deoxy-D-glucarate => 2-Hydroxy-3-oxopropanoate + Pyruvate  (cytosol)
   Genes: BD10_RS05215
   MetaNetX MNXR2674

5. 2-dehydro-3-deoxyglucarate aldolase (EC 4.1.2.20) (2DH3DGLCA)
   2-Hydroxy-3-oxopropanoate + Pyruvate <=> 2-Dehydro-3-deoxy-D-glucarate  (cytosol)
   Genes: BD10_RS05215
   MetaNetX MNXR6097

6. glucarate dehydratase (GLCRD), EC 4.2.1.40
   D-glucarate(2-) => 5-Dehydro-4-deoxy-D-glucarate + Water  (cytosol)
   Genes: BD10_RS07010 or WP_000098255.1
   MetaNetX MNXR2675

7. D-glucarate hydro-lyase (GLCRHL), EC 4.2.1.40
   D-glucarate(2-) => 2-Dehydro-3-deoxy-D-glucarate + Water  (cytosol)
   Genes: BD10_RS07010 or WP_000098255.1
   MetaNetX MNXR17798

8. L-Gulono-1,4-lactone lactonohydrolase (LGCN14LACH)
   L-gulono-1,4-lactone + Water <=> L-gulonate + proton  (cytosol)
   Genes: WP_000635546.1

Genes: WP_000169624.1, BD10_RS10980, BD10_RS10880, WP_000048190.1, BD10_RS05215, BD10_RS00110, BD10_RS05205, WP_001226597.1, BD10_RS02390, BD10_RS07010, WP_000098255.1, WP_000635546.1